Phenylalanine, tyrosine and tryptophan biosynthesis in an organism that the file does not name (part 1 of 4)
Subsystem of ecMouseGEM (ecModels, model), a genome-scale metabolic model of an organism that the file does not name. It holds 908 reactions and 191 genes.

- ATP + CoA + phenylacetate => AMP + phenylacetyl-CoA + PPi in the cytosol. MA-R08794, no gene assigned.
- glutamine + phenylacetyl-CoA => CoA + phenylacetylglutamine in the cytosol. MA-R08795, no gene assigned.
- glycine + phenylacetyl-CoA + 8.6806e-05 prot_Q91XE0 => CoA + H+ + phenylacetylglycine in the cytosol. (No1), encoded by Glyat.
- 2-amino-3-carboxymuconate semialdehyde + H+ + 0.00027778 prot_Q8R519 => 2-aminomuconate semialdehyde + CO2 in the cytosol. (No1), encoded by Acmsd.
- 2-aminomuconate semialdehyde => H+ + H2O + picolinic acid in the cytosol. MA-R04232, no gene assigned.
- H+ + H2O + picolinic acid => 2-aminomuconate semialdehyde in the cytosol. (reversible), no gene assigned.
- 2-aminomuconate semialdehyde + H2O + NAD+ => 2-aminomuconate + 2 H+ + NADH in the cytosol. MA-R04233 (EC 1.2.1.32), no gene assigned.
- 2-aminomuconate + H2O + NADPH => 2-oxoadipate + NADP+ + NH3 in the cytosol. MA-R04235 (EC 1.5.1.-), no gene assigned.
- glutaryl-CoA [mitochondria] + H+ [mitochondria] + ubiquinone [mitochondria] + 2.1044e-05 prot_Q60759 [cytosol] => CO2 [mitochondria] + crotonyl-CoA [mitochondria] + ubiquinol [mitochondria]. (No1), encoded by Gcdh.
- FAD [mitochondria] + glutaryl-CoA [mitochondria] + H+ [mitochondria] + 2.1044e-05 prot_Q60759 [cytosol] => CO2 [mitochondria] + crotonyl-CoA [mitochondria] + FADH2 [mitochondria]. (No1), encoded by Gcdh.
- 5-hydroxy-L-tryptophan + O2 => pmet_MA-R06716 in the cytosol. (arm), encoded by Ido1 or Ido2.
- 9.5785e-05 prot_P28776 + pmet_MA-R06716 => 5-hydroxy-N-formylkynurenine in the cytosol. (No1), encoded by Ido1.
- 5-hydroxy-N-formylkynurenine + H2O + 2.0653e-06 prot_Q8K4H1 => 5-hydroxykynurenine + formate + H+ in the cytosol. (No1), encoded by Afmid.
- 5-hydroxykynurenine + H+ + 3.0525e-05 prot_O88533 => 5-hydroxykynurenamine + CO2 in the cytosol. (No1), encoded by Ddc.
- 5-hydroxykynurenamine + O2 => pmet_MA-R06719 in the cytosol. (arm), encoded by Maoa or Maob.
- 3.3307e-07 prot_Q64133 + pmet_MA-R06719 => 4,6-dihydroxyquinoline + H+ + H2O2 + NH3 in the cytosol. (No1), encoded by Maoa.
- 3.3307e-07 prot_Q8BW75 + pmet_MA-R06719 => 4,6-dihydroxyquinoline + H+ + H2O2 + NH3 in the cytosol. (No2), encoded by Maob.
- 2.0276e-05 prot_Q8R0V5 + pmet_MA-R06716 => 5-hydroxy-N-formylkynurenine in the cytosol. (No2), encoded by Ido2.
- 4-(2-amino-3-hydroxyphenyl)-2,4-dioxobutanoate => H2O + xanthurenate in the cytosol. MA-R04245, no gene assigned.
- xanthurenate => H+ + oxo-xanthurenate in the cytosol. (reversible), no gene assigned.
- H+ + oxo-xanthurenate => xanthurenate in the cytosol. MA-R04248, no gene assigned.
- glutamate + H2O + xanthurenate => pmet_MA-R04246_REV in the cytosol. (reversible) (arm), encoded by Aadat or Kyat1 or Kyat3.
- 1.0825e-05 prot_Q9WVM8 + pmet_MA-R04246_REV => 3-hydroxy-L-kynurenine + AKG in the cytosol. (reversible) (No1), encoded by Aadat.
- 3-hydroxy-L-kynurenine + H2O + NADP+ + 2.9394e-05 prot_Q91WN4 => H+ + kynurenine + NADPH + O2 in the cytosol. (No1), encoded by Kmo.
- 2 H+ + kynurenine + UDP-glucuronate => 3-hydroxykynurenine-O-beta-D-glucoside + UDP in the cytosol. MA-R06720, no gene assigned.
- 3-hydroxykynurenine-O-beta-D-glucoside + NADH => 4-(2-amino-3-hydroxyphenyl)-4-oxobutanoic acid-O-glucoside + NAD+ + NH3 in the cytosol. MA-R06721 (EC 3.5.4.-), no gene assigned.
- 3-hydroxykynurenine-O-beta-D-glucoside + AKG + 8.6266e-07 prot_Q7TSV6 => glutamate + H2O + xanthurenate-8-O-beta-D-glucoside in the cytosol. (No1), encoded by Got1l1.
- 4-hydroxy-2-quinolinecarboxylic acid + glutamate + H2O => pmet_MA-R04222 in the cytosol. (arm), encoded by Aadat or Kyat1 or Kyat3.
- 1.0825e-05 prot_Q9WVM8 + pmet_MA-R04222 => AKG + kynurenine in the cytosol. (No1), encoded by Aadat.
- 3-hydroxy-L-kynurenine + AKG => pmet_MA-R04244 in the cytosol. (arm), encoded by Aadat or Kyat1 or Kyat3.
- 1.0825e-05 prot_Q9WVM8 + pmet_MA-R04244 => 4-(2-amino-3-hydroxyphenyl)-2,4-dioxobutanoate + glutamate in the cytosol. (No1), encoded by Aadat.
- glutamate + H2O + xanthurenate-8-O-beta-D-glucoside + 8.6266e-07 prot_Q7TSV6 => 3-hydroxykynurenine-O-beta-D-glucoside + AKG in the cytosol. (reversible) (No1), encoded by Got1l1.
- 3-hydroxykynurenine-O-beta-D-glucoside + GSH => pmet_MA-R06723 in the cytosol. (arm), encoded by Gsta1 or Gsta2 or Gstk1 or Gstm2 or Gstm4 or Gstm5 or Gstm7 or Gsto1 or Gsto2 or Gstp1 or Gstp2 or Gstt2 or Gstz1 or Hpgds or Mgst1 or Mgst2 or Mgst3.
- pmet_MA-R06723 + 2.0276e-07 prot_P13745 => glutathionyl-3-hydroxykynurenine glucoside + H2O in the cytosol. (No1), encoded by Gsta1.
- glutathionyl-3-hydroxykynurenine glucoside + H2O => pmet_MA-R06723_REV in the cytosol. (reversible) (arm), encoded by Gsta1 or Gsta2 or Gstk1 or Gstm2 or Gstm4 or Gstm5 or Gstm7 or Gsto1 or Gsto2 or Gstp1 or Gstp2 or Gstt2 or Gstz1 or Hpgds or Mgst1 or Mgst2 or Mgst3.
- 1.2151e-07 prot_P13745 + pmet_MA-R06723_REV => 3-hydroxykynurenine-O-beta-D-glucoside + GSH in the cytosol. (reversible) (No1), encoded by Gsta1.
- dopamine-O-quinone + GSH => pmet_MA-R06811_REV in the cytosol. (reversible) (arm), encoded by Gsta1 or Gsta2 or Gstk1 or Gstm2 or Gstm4 or Gstm5 or Gstm7 or Gsto1 or Gsto2 or Gstp1 or Gstp2 or Gstt2 or Gstz1 or Hpgds or Mgst1 or Mgst2 or Mgst3.
- 2.0276e-07 prot_P13745 + pmet_MA-R06811_REV => 5-S-glutathionyl-dopamine in the cytosol. (reversible) (No1), encoded by Gsta1.
- 5-S-glutathionyl-dopamine => pmet_MA-R06811 in the cytosol. (arm), encoded by Gsta1 or Gsta2 or Gstk1 or Gstm2 or Gstm4 or Gstm5 or Gstm7 or Gsto1 or Gsto2 or Gstp1 or Gstp2 or Gstt2 or Gstz1 or Hpgds or Mgst1 or Mgst2 or Mgst3.
- 1.2151e-07 prot_P13745 + pmet_MA-R06811 => dopamine-O-quinone + GSH in the cytosol. (No1), encoded by Gsta1.
- dopamine-O-quinone + H2O2 => pmet_MA-R06813 in the cytosol. (arm), encoded by Epx or Lpo or Mpo or Prdx6 or Tpo.
- 2.0425e-05 prot_P49290 + pmet_MA-R06813 => dopaminochrome + H+ + 2 H2O in the cytosol. (No1), encoded by Epx.
- dopaminochrome + H+ + NADPH + 9.9206e-05 prot_P47199 => leukoaminochrome + NADP+ in the cytosol. (No1), encoded by Cryz.
- leukoaminochrome + NADP+ + 9.9206e-05 prot_P47199 => dopaminochrome + H+ + NADPH in the cytosol. (reversible) (No1), encoded by Cryz.
- dopaminochrome + NADPH + 9.9206e-05 prot_P47199 => aminochrome-O-semiquinone + NADP+ in the cytosol. (reversible) (No1), encoded by Cryz.
- aminochrome-O-semiquinone + NADP+ + 9.9206e-05 prot_P47199 => dopaminochrome + NADPH in the cytosol. (No1), encoded by Cryz.
- dopaminochrome + GSH => pmet_MA-R06815_REV in the cytosol. (reversible) (arm), encoded by Gsta1 or Gsta2 or Gstk1 or Gstm2 or Gstm4 or Gstm5 or Gstm7 or Gsto1 or Gsto2 or Gstp1 or Gstp2 or Gstt2 or Gstz1 or Hpgds or Mgst1 or Mgst2 or Mgst3.
- 2.0276e-07 prot_P13745 + pmet_MA-R06815_REV => 5-S-glutathionyl-aminochrome reduced in the cytosol. (reversible) (No1), encoded by Gsta1.
- 5-S-glutathionyl-aminochrome reduced => pmet_MA-R06815 in the cytosol. (arm), encoded by Gsta1 or Gsta2 or Gstk1 or Gstm2 or Gstm4 or Gstm5 or Gstm7 or Gsto1 or Gsto2 or Gstp1 or Gstp2 or Gstt2 or Gstz1 or Hpgds or Mgst1 or Mgst2 or Mgst3.
- 1.2151e-07 prot_P13745 + pmet_MA-R06815 => dopaminochrome + GSH in the cytosol. (No1), encoded by Gsta1.
- adrenochrome + GSH => pmet_MA-R06820_REV in the cytosol. (reversible) (arm), encoded by Gsta1 or Gsta2 or Gstk1 or Gstm2 or Gstm4 or Gstm5 or Gstm7 or Gsto1 or Gsto2 or Gstp1 or Gstp2 or Gstt2 or Gstz1 or Hpgds or Mgst1 or Mgst2 or Mgst3.
- 2.0276e-07 prot_P13745 + pmet_MA-R06820_REV => 5-S-glutathionyl-adrenochrome hydroquinone in the cytosol. (reversible) (No1), encoded by Gsta1.
- 5-S-glutathionyl-adrenochrome hydroquinone => pmet_MA-R06820 in the cytosol. (arm), encoded by Gsta1 or Gsta2 or Gstk1 or Gstm2 or Gstm4 or Gstm5 or Gstm7 or Gsto1 or Gsto2 or Gstp1 or Gstp2 or Gstt2 or Gstz1 or Hpgds or Mgst1 or Mgst2 or Mgst3.
- 1.2151e-07 prot_P13745 + pmet_MA-R06820 => adrenochrome + GSH in the cytosol. (No1), encoded by Gsta1.
- adrenochrome + NADPH + 9.9206e-05 prot_P47199 => adrenochrome-O-semiquinone + H+ + NADP+ in the cytosol. (reversible) (No1), encoded by Cryz.
- adrenochrome-O-semiquinone + H+ + NADP+ + 9.9206e-05 prot_P47199 => adrenochrome + NADPH in the cytosol. (No1), encoded by Cryz.
- GSH + noradrenochrome => pmet_MA-R06824_REV in the cytosol. (reversible) (arm), encoded by Gsta1 or Gsta2 or Gstk1 or Gstm2 or Gstm4 or Gstm5 or Gstm7 or Gsto1 or Gsto2 or Gstp1 or Gstp2 or Gstt2 or Gstz1 or Hpgds or Mgst1 or Mgst2 or Mgst3.
- 2.0276e-07 prot_P13745 + pmet_MA-R06824_REV => 5-S-glutathionyl-noradrenochrome hydroquinone in the cytosol. (reversible) (No1), encoded by Gsta1.
- 5-S-glutathionyl-noradrenochrome hydroquinone => pmet_MA-R06824 in the cytosol. (arm), encoded by Gsta1 or Gsta2 or Gstk1 or Gstm2 or Gstm4 or Gstm5 or Gstm7 or Gsto1 or Gsto2 or Gstp1 or Gstp2 or Gstt2 or Gstz1 or Hpgds or Mgst1 or Mgst2 or Mgst3.
- 1.2151e-07 prot_P13745 + pmet_MA-R06824 => GSH + noradrenochrome in the cytosol. (No1), encoded by Gsta1.
- GSH + L-dopaquinone => pmet_MA-R06883_REV in the cytosol. (reversible) (arm), encoded by Gsta1 or Gsta2 or Gstk1 or Gstm2 or Gstm4 or Gstm5 or Gstm7 or Gsto1 or Gsto2 or Gstp1 or Gstp2 or Gstt2 or Gstz1 or Hpgds or Mgst1 or Mgst2 or Mgst3.
- 2.0276e-07 prot_P13745 + pmet_MA-R06883_REV => 5-S-glutathionyl-L-dopa in the cytosol. (reversible) (No1), encoded by Gsta1.
- 5-S-glutathionyl-L-dopa => pmet_MA-R06883 in the cytosol. (arm), encoded by Gsta1 or Gsta2 or Gstk1 or Gstm2 or Gstm4 or Gstm5 or Gstm7 or Gsto1 or Gsto2 or Gstp1 or Gstp2 or Gstt2 or Gstz1 or Hpgds or Mgst1 or Mgst2 or Mgst3.
- 1.2151e-07 prot_P13745 + pmet_MA-R06883 => GSH + L-dopaquinone in the cytosol. (No1), encoded by Gsta1.
- GSH + L-dopachrome => pmet_MA-R06886_REV in the cytosol. (reversible) (arm), encoded by Gsta1 or Gsta2 or Gstk1 or Gstm2 or Gstm4 or Gstm5 or Gstm7 or Gsto1 or Gsto2 or Gstp1 or Gstp2 or Gstt2 or Gstz1 or Hpgds or Mgst1 or Mgst2 or Mgst3.
- 2.0276e-07 prot_P13745 + pmet_MA-R06886_REV => 5-S-glutathionyl-dopachrome hydroquinone in the cytosol. (reversible) (No1), encoded by Gsta1.
- 5-S-glutathionyl-dopachrome hydroquinone => pmet_MA-R06886 in the cytosol. (arm), encoded by Gsta1 or Gsta2 or Gstk1 or Gstm2 or Gstm4 or Gstm5 or Gstm7 or Gsto1 or Gsto2 or Gstp1 or Gstp2 or Gstt2 or Gstz1 or Hpgds or Mgst1 or Mgst2 or Mgst3.
- 1.2151e-07 prot_P13745 + pmet_MA-R06886 => GSH + L-dopachrome in the cytosol. (No1), encoded by Gsta1.
- L-dopa + L-dopachrome => 2-carboxy-2,3-dihydro-5,6-dihydroxyindole + L-dopaquinone in the cytosol. (reversible), no gene assigned.
- 2-carboxy-2,3-dihydro-5,6-dihydroxyindole + H+ => L-dopaquinone in the cytosol. MA-R06875, no gene assigned.
- 2-carboxy-2,3-dihydro-5,6-dihydroxyindole + L-dopaquinone => L-dopa + L-dopachrome in the cytosol. MA-R06876, no gene assigned.
- 5-(S-L-cysteinyl)-dopaquinone + L-dopa => 5-S-cysteinyldopa + L-dopaquinone in the cytosol. MA-R06878, no gene assigned.
- 5-S-cysteinyldopa => cysteine + L-dopaquinone in the cytosol. MA-R06877, no gene assigned.
- cysteine + L-dopaquinone => 5-S-cysteinyldopa in the cytosol. (reversible), no gene assigned.
- 1,4-benzothiazine-O-quinonimine + 5-S-cysteinyldopa => 3,4-dihydro-1,4-benzothiazine-3-carboxylate + 5-(S-L-cysteinyl)-dopaquinone in the cytosol. MA-R06880, no gene assigned.
- 3,4-dihydro-1,4-benzothiazine-3-carboxylate => benzothiazine + CO2 + H+ in the cytosol. MA-R06881, no gene assigned.
- benzothiazine + H2O => 3,5-dihydroxy-3,4-dihydro-1,4-benzothiazine in the cytosol. (reversible), no gene assigned.
- 3,5-dihydroxy-3,4-dihydro-1,4-benzothiazine => benzothiazine + H2O in the cytosol. MA-R06882, no gene assigned.
- 3,4-dihydro-1,4-benzothiazine-3-carboxylate + 5-(S-L-cysteinyl)-dopaquinone => 1,4-benzothiazine-O-quinonimine + 5-S-cysteinyldopa in the cytosol. (reversible), no gene assigned.
- 1,4-benzothiazine-O-quinonimine + H+ + H2O => 5-(S-L-cysteinyl)-dopaquinone in the cytosol. MA-R06879, no gene assigned.
- 5-(S-L-cysteinyl)-dopaquinone => 1,4-benzothiazine-O-quinonimine + H+ + H2O in the cytosol. (reversible), no gene assigned.
- 5-S-cysteinyldopa + L-dopaquinone => 5-(S-L-cysteinyl)-dopaquinone + L-dopa in the cytosol. (reversible), no gene assigned.
- L-dopa + SAM => pmet_MA-R06730 in the cytosol. (arm), encoded by Comt or Tomt.
- 0.00028058 prot_O88587 + pmet_MA-R06730 => 3-O-methyldopa + H+ + SAH in the cytosol. (No1), encoded by Comt.
- 0.00028058 prot_A1Y9I9 + pmet_MA-R06730 => 3-O-methyldopa + H+ + SAH in the cytosol. (No2), encoded by Tomt.
- H+ + L-dopa + 3.0525e-05 prot_O88533 => CO2 + dopamine in the cytosol. (No1), encoded by Ddc.
- 3,4-dihydroxyphenylacetaldehyde + dopamine => H2O + norlaudanosoline in the cytosol. MA-R06759 (EC 4.2.1.78), no gene assigned.
- H2O + norlaudanosoline => 3,4-dihydroxyphenylacetaldehyde + dopamine in the cytosol. (reversible) (EC 4.2.1.78), no gene assigned.
- 3,4-dihydroxyphenylacetaldehyde + H2O + NAD+ => pmet_MA-R06760 in the cytosol. (arm), encoded by Aldh1a3 or Aldh3a1 or Aldh3b1 or Aldh3b2.
- 8.4175e-05 prot_Q9JHW9 + pmet_MA-R06760 => 3,4-dihydroxyphenylacetate + 2 H+ + NADH in the cytosol. (No1), encoded by Aldh1a3.
- 3,4-dihydroxyphenylacetate + SAM => pmet_MA-R06762 in the cytosol. (arm), encoded by Comt or Tomt.
- 0.00028058 prot_O88587 + pmet_MA-R06762 => H+ + homovanillate + SAH in the cytosol. (No1), encoded by Comt.
- 0.00028058 prot_A1Y9I9 + pmet_MA-R06762 => H+ + homovanillate + SAH in the cytosol. (No2), encoded by Tomt.
- 1.4775e-05 prot_P47739 + pmet_MA-R06760 => 3,4-dihydroxyphenylacetate + 2 H+ + NADH in the cytosol. (No2), encoded by Aldh3a1.
- 1.4775e-05 prot_Q80VQ0 + pmet_MA-R06760 => 3,4-dihydroxyphenylacetate + 2 H+ + NADH in the cytosol. (No3), encoded by Aldh3b1.
- 7.9365e-05 prot_E9Q3E1 + pmet_MA-R06760 => 3,4-dihydroxyphenylacetate + 2 H+ + NADH in the cytosol. (No4), encoded by Aldh3b2.
- 3,4-dihydroxyphenylacetaldehyde + H2O + NADP+ => pmet_MA-R06761 in the cytosol. (arm), encoded by Aldh1a3 or Aldh3a1 or Aldh3b1 or Aldh3b2.
- 5.787e-05 prot_Q9JHW9 + pmet_MA-R06761 => 3,4-dihydroxyphenylacetate + 2 H+ + NADPH in the cytosol. (No1), encoded by Aldh1a3.
- 8.3921e-06 prot_P47739 + pmet_MA-R06761 => 3,4-dihydroxyphenylacetate + 2 H+ + NADPH in the cytosol. (No2), encoded by Aldh3a1.
- 8.3921e-06 prot_Q80VQ0 + pmet_MA-R06761 => 3,4-dihydroxyphenylacetate + 2 H+ + NADPH in the cytosol. (No3), encoded by Aldh3b1.
- 4.1152e-06 prot_E9Q3E1 + pmet_MA-R06761 => 3,4-dihydroxyphenylacetate + 2 H+ + NADPH in the cytosol. (No4), encoded by Aldh3b2.
- acetaldehyde + dopamine => H2O + salsolinol in the cytosol. (reversible), no gene assigned.
- H2O + salsolinol => acetaldehyde + dopamine in the cytosol. MA-R06734, no gene assigned.
- 3-methoxytyramine + acetaldehyde => H2O + N-methylsalsolinol in the cytosol. MA-R06765, no gene assigned.
- H2O + N-methylsalsolinol => 3-methoxytyramine + acetaldehyde in the cytosol. (reversible), no gene assigned.
- 3-methoxytyramine + H2O + O2 => pmet_MA-R06764 in the cytosol. (arm), encoded by Maoa or Maob.
- 3.3307e-07 prot_Q64133 + pmet_MA-R06764 => 3-methoxy-4-hydroxyphenylacetaldehyde + H+ + H2O2 + NH3 in the cytosol. (No1), encoded by Maoa.
- 3-methoxy-4-hydroxyphenylacetaldehyde + H2O + NAD+ => pmet_MA-R06766 in the cytosol. (arm), encoded by Aldh1a3 or Aldh3a1 or Aldh3b1 or Aldh3b2.
- 8.4175e-05 prot_Q9JHW9 + pmet_MA-R06766 => 2 H+ + homovanillate + NADH in the cytosol. (No1), encoded by Aldh1a3.
- 1.4775e-05 prot_P47739 + pmet_MA-R06766 => 2 H+ + homovanillate + NADH in the cytosol. (No2), encoded by Aldh3a1.
- 1.4775e-05 prot_Q80VQ0 + pmet_MA-R06766 => 2 H+ + homovanillate + NADH in the cytosol. (No3), encoded by Aldh3b1.
- 7.9365e-05 prot_E9Q3E1 + pmet_MA-R06766 => 2 H+ + homovanillate + NADH in the cytosol. (No4), encoded by Aldh3b2.
- 3-methoxy-4-hydroxyphenylacetaldehyde + H2O + NADP+ => pmet_MA-R06767 in the cytosol. (arm), encoded by Aldh1a3 or Aldh3a1 or Aldh3b1 or Aldh3b2.
- 5.787e-05 prot_Q9JHW9 + pmet_MA-R06767 => 2 H+ + homovanillate + NADPH in the cytosol. (No1), encoded by Aldh1a3.
- 8.3921e-06 prot_P47739 + pmet_MA-R06767 => 2 H+ + homovanillate + NADPH in the cytosol. (No2), encoded by Aldh3a1.
- 8.3921e-06 prot_Q80VQ0 + pmet_MA-R06767 => 2 H+ + homovanillate + NADPH in the cytosol. (No3), encoded by Aldh3b1.
- 4.1152e-06 prot_E9Q3E1 + pmet_MA-R06767 => 2 H+ + homovanillate + NADPH in the cytosol. (No4), encoded by Aldh3b2.
- 3.3307e-07 prot_Q8BW75 + pmet_MA-R06764 => 3-methoxy-4-hydroxyphenylacetaldehyde + H+ + H2O2 + NH3 in the cytosol. (No2), encoded by Maob.
- dopamine + pyruvate => H2O + salsolinol-1-carboxylate in the cytosol. (reversible), no gene assigned.
- H2O + salsolinol-1-carboxylate => dopamine + pyruvate in the cytosol. MA-R06738, no gene assigned.
- dopamine + formaldehyde => 6,7-dihydroxy-1,2,3,4-tetrahydroisoquinoline + H2O in the cytosol. (reversible), no gene assigned.
- 6,7-dihydroxy-1,2,3,4-tetrahydroisoquinoline + H2O => dopamine + formaldehyde in the cytosol. MA-R06807, no gene assigned.
- ascorbate + dopamine + O2 + 2.5253e-06 prot_Q64237 => dehydroascorbic acid + H2O + noradrenaline in the cytosol. (No1), encoded by Dbh.
- noradrenaline => 5 H+ + noradrenochrome in the cytosol. MA-R06822, no gene assigned.
- NADPH + noradrenochrome + 9.9206e-05 prot_P47199 => H+ + NADP+ + noradrenochrome-O-semiquinone in the cytosol. (reversible) (No1), encoded by Cryz.
- H+ + NADP+ + noradrenochrome-O-semiquinone + 9.9206e-05 prot_P47199 => NADPH + noradrenochrome in the cytosol. (No1), encoded by Cryz.
- formaldehyde + noradrenaline => 4,6,7-trihydroxy-1,2,3,4-tetrahydroisoquinoline + H2O in the cytosol. (reversible), no gene assigned.
- 4,6,7-trihydroxy-1,2,3,4-tetrahydroisoquinoline + H2O => formaldehyde + noradrenaline in the cytosol. MA-R06742, no gene assigned.
- formaldehyde + tryptamine => 1,2,3,4-tetrahydro-beta-carboline + H2O in the cytosol. (reversible), no gene assigned.
- 1,2,3,4-tetrahydro-beta-carboline + H2O => formaldehyde + tryptamine in the cytosol. MA-R06712, no gene assigned.
- adrenaline + formaldehyde => H+ + H2O + N-methyl-4,6,7-trihydroxy-1,2,3,4-tetrahydroisoquinoline in the cytosol. (reversible), no gene assigned.
- H+ + H2O + N-methyl-4,6,7-trihydroxy-1,2,3,4-tetrahydroisoquinoline => adrenaline + formaldehyde in the cytosol. MA-R06744, no gene assigned.
- adrenaline + O2 => adrenochrome + H+ + 2 H2O in the cytosol. MA-R06818, no gene assigned.
- adrenaline + H2O + O2 => pmet_MA-R06745 in the cytosol. (arm), encoded by Maoa or Maob.
- 3.3307e-07 prot_Q64133 + pmet_MA-R06745 => 3,4-dihydroxymandelaldehyde + H2O2 + methylamine in the cytosol. (No1), encoded by Maoa.
- 3,4-dihydroxymandelaldehyde + H2O + NAD+ => pmet_MA-R06753 in the cytosol. (arm), encoded by Aldh1a3 or Aldh3a1 or Aldh3b1 or Aldh3b2.
- 8.4175e-05 prot_Q9JHW9 + pmet_MA-R06753 => 3,4-dihydroxymandelate + 2 H+ + NADH in the cytosol. (No1), encoded by Aldh1a3.
- 3,4-dihydroxymandelate + SAM => pmet_MA-R06755 in the cytosol. (arm), encoded by Comt or Tomt.
- 0.00028058 prot_O88587 + pmet_MA-R06755 => H+ + SAH + vanillylmandelate in the cytosol. (No1), encoded by Comt.
- H+ + SAH + vanillylmandelate => pmet_MA-R06755_REV in the cytosol. (reversible) (arm), encoded by Comt or Tomt.
- 0.00028058 prot_O88587 + pmet_MA-R06755_REV => 3,4-dihydroxymandelate + SAM in the cytosol. (reversible) (No1), encoded by Comt.
- 0.00028058 prot_A1Y9I9 + pmet_MA-R06755_REV => 3,4-dihydroxymandelate + SAM in the cytosol. (reversible) (No2), encoded by Tomt.
- 0.00028058 prot_A1Y9I9 + pmet_MA-R06755 => H+ + SAH + vanillylmandelate in the cytosol. (No2), encoded by Tomt.
- 1.4775e-05 prot_P47739 + pmet_MA-R06753 => 3,4-dihydroxymandelate + 2 H+ + NADH in the cytosol. (No2), encoded by Aldh3a1.
- 1.4775e-05 prot_Q80VQ0 + pmet_MA-R06753 => 3,4-dihydroxymandelate + 2 H+ + NADH in the cytosol. (No3), encoded by Aldh3b1.
- 7.9365e-05 prot_E9Q3E1 + pmet_MA-R06753 => 3,4-dihydroxymandelate + 2 H+ + NADH in the cytosol. (No4), encoded by Aldh3b2.
- 3,4-dihydroxymandelaldehyde + H2O + NADP+ => pmet_MA-R06754 in the cytosol. (arm), encoded by Aldh1a3 or Aldh3a1 or Aldh3b1 or Aldh3b2.
- 5.787e-05 prot_Q9JHW9 + pmet_MA-R06754 => 3,4-dihydroxymandelate + 2 H+ + NADPH in the cytosol. (No1), encoded by Aldh1a3.
- 8.3921e-06 prot_P47739 + pmet_MA-R06754 => 3,4-dihydroxymandelate + 2 H+ + NADPH in the cytosol. (No2), encoded by Aldh3a1.
- 8.3921e-06 prot_Q80VQ0 + pmet_MA-R06754 => 3,4-dihydroxymandelate + 2 H+ + NADPH in the cytosol. (No3), encoded by Aldh3b1.
- 4.1152e-06 prot_E9Q3E1 + pmet_MA-R06754 => 3,4-dihydroxymandelate + 2 H+ + NADPH in the cytosol. (No4), encoded by Aldh3b2.
- 3,4-dihydroxymandelaldehyde + H+ + NADH => pmet_MA-R06756 in the cytosol. (arm), encoded by Adh1 or Adh4 or Adh5 or Adh6b or Adh7 or Adhfe1.
- 1.292e-06 prot_P00329 + pmet_MA-R06756 => 3,4-dihydroxyphenylethyleneglycol + NAD+ in the cytosol. (No1), encoded by Adh1.
- 3,4-dihydroxyphenylethyleneglycol + SAM => pmet_MA-R06757 in the cytosol. (arm), encoded by Comt or Tomt.
- 0.00028058 prot_O88587 + pmet_MA-R06757 => 3-methoxy-4-hydroxyphenylethyleneglycol + H+ + SAH in the cytosol. (No1), encoded by Comt.
- 0.00028058 prot_A1Y9I9 + pmet_MA-R06757 => 3-methoxy-4-hydroxyphenylethyleneglycol + H+ + SAH in the cytosol. (No2), encoded by Tomt.
- 3,4-dihydroxyphenylethyleneglycol + NAD+ => pmet_MA-R06756_REV in the cytosol. (reversible) (arm), encoded by Adh1 or Adh4 or Adh5 or Adh6b or Adh7 or Adhfe1.
- 0.00038742 prot_P00329 + pmet_MA-R06756_REV => 3,4-dihydroxymandelaldehyde + H+ + NADH in the cytosol. (reversible) (No1), encoded by Adh1.
- 0.013889 prot_Q9QYY9 + pmet_MA-R06756_REV => 3,4-dihydroxymandelaldehyde + H+ + NADH in the cytosol. (reversible) (No2), encoded by Adh4.
- 0.00011111 prot_P28474 + pmet_MA-R06756_REV => 3,4-dihydroxymandelaldehyde + H+ + NADH in the cytosol. (reversible) (No3), encoded by Adh5.
- 0.00038742 prot_Q64437 + pmet_MA-R06756_REV => 3,4-dihydroxymandelaldehyde + H+ + NADH in the cytosol. (reversible) (No4), encoded by Adh7.
- 5.0505e-06 prot_Q8R0N6 + pmet_MA-R06756_REV => 3,4-dihydroxymandelaldehyde + H+ + NADH in the cytosol. (reversible) (No5), encoded by Adhfe1.
- 0.013889 prot_Q9QYY9 + pmet_MA-R06756 => 3,4-dihydroxyphenylethyleneglycol + NAD+ in the cytosol. (No2), encoded by Adh4.
- 8.0515e-06 prot_P28474 + pmet_MA-R06756 => 3,4-dihydroxyphenylethyleneglycol + NAD+ in the cytosol. (No3), encoded by Adh5.
- 1.292e-06 prot_Q64437 + pmet_MA-R06756 => 3,4-dihydroxyphenylethyleneglycol + NAD+ in the cytosol. (No4), encoded by Adh7.
- 6.7751e-06 prot_Q8R0N6 + pmet_MA-R06756 => 3,4-dihydroxyphenylethyleneglycol + NAD+ in the cytosol. (No5), encoded by Adhfe1.
- 3.3307e-07 prot_Q8BW75 + pmet_MA-R06745 => 3,4-dihydroxymandelaldehyde + H2O2 + methylamine in the cytosol. (No2), encoded by Maob.
- adrenaline + SAM => pmet_MA-R06746 in the cytosol. (arm), encoded by Comt or Tomt.
- 0.00028058 prot_O88587 + pmet_MA-R06746 => H+ + L-metanephrine + SAH in the cytosol. (No1), encoded by Comt.
- H2O + L-metanephrine + O2 => pmet_MA-R06747 in the cytosol. (arm), encoded by Maoa or Maob.
- 3.3307e-07 prot_Q64133 + pmet_MA-R06747 => 3-methoxy-4-hydroxyphenylglycolaldehyde + H2O2 + methylamine in the cytosol. (No1), encoded by Maoa.
- 3-methoxy-4-hydroxyphenylglycolaldehyde + H2O + NAD+ => pmet_MA-R06748 in the cytosol. (arm), encoded by Aldh1a3 or Aldh3a1 or Aldh3b1 or Aldh3b2.
- 8.4175e-05 prot_Q9JHW9 + pmet_MA-R06748 => 2 H+ + NADH + vanillylmandelate in the cytosol. (No1), encoded by Aldh1a3.
- 1.4775e-05 prot_P47739 + pmet_MA-R06748 => 2 H+ + NADH + vanillylmandelate in the cytosol. (No2), encoded by Aldh3a1.
- 1.4775e-05 prot_Q80VQ0 + pmet_MA-R06748 => 2 H+ + NADH + vanillylmandelate in the cytosol. (No3), encoded by Aldh3b1.
- 7.9365e-05 prot_E9Q3E1 + pmet_MA-R06748 => 2 H+ + NADH + vanillylmandelate in the cytosol. (No4), encoded by Aldh3b2.
- 3-methoxy-4-hydroxyphenylglycolaldehyde + H2O + NADP+ => pmet_MA-R06749 in the cytosol. (arm), encoded by Aldh1a3 or Aldh3a1 or Aldh3b1 or Aldh3b2.
- 5.787e-05 prot_Q9JHW9 + pmet_MA-R06749 => 2 H+ + NADPH + vanillylmandelate in the cytosol. (No1), encoded by Aldh1a3.
- 8.3921e-06 prot_P47739 + pmet_MA-R06749 => 2 H+ + NADPH + vanillylmandelate in the cytosol. (No2), encoded by Aldh3a1.
- 8.3921e-06 prot_Q80VQ0 + pmet_MA-R06749 => 2 H+ + NADPH + vanillylmandelate in the cytosol. (No3), encoded by Aldh3b1.
- 4.1152e-06 prot_E9Q3E1 + pmet_MA-R06749 => 2 H+ + NADPH + vanillylmandelate in the cytosol. (No4), encoded by Aldh3b2.
- 3.3307e-07 prot_Q8BW75 + pmet_MA-R06747 => 3-methoxy-4-hydroxyphenylglycolaldehyde + H2O2 + methylamine in the cytosol. (No2), encoded by Maob.
- 0.00028058 prot_A1Y9I9 + pmet_MA-R06746 => H+ + L-metanephrine + SAH in the cytosol. (No2), encoded by Tomt.
- SAM + tryptamine + 0.00061728 prot_P40936 => H+ + N-methyltryptamine + SAH in the cytosol. (No1), encoded by Inmt.
- H2O + O2 + tryptamine => pmet_MA-R06713 in the cytosol. (arm), encoded by Aoc1 or Maoa or Maob.
- 6.9444e-05 prot_Q8JZQ5 + pmet_MA-R06713 => H+ + H2O2 + indole-3-acetaldehyde + NH3 in the cytosol. (No1), encoded by Aoc1.
- H2O + indole-3-acetaldehyde + NAD+ => pmet_MA-R06714 in the cytosol. (arm), encoded by Aldh1b1 or Aldh2 or Aldh3a2 or Aldh7a1 or Aldh9a1.
- 2.4582e-05 prot_Q9CZS1 + pmet_MA-R06714 => 2 H+ + indoleacetate + NADH in the cytosol. (No1), encoded by Aldh1b1.
- indoleacetate + SAM => pmet_MA-R06715 in the cytosol. (arm), encoded by Comt or Tomt.
- pmet_MA-R06715 + 0.00028058 prot_O88587 => methyl-indole-3-acetate + SAH in the cytosol. (No1), encoded by Comt.
- pmet_MA-R06715 + 0.00028058 prot_A1Y9I9 => methyl-indole-3-acetate + SAH in the cytosol. (No2), encoded by Tomt.
- 2.4582e-05 prot_P47738 + pmet_MA-R06714 => 2 H+ + indoleacetate + NADH in the cytosol. (No2), encoded by Aldh2.
- 2.4582e-05 prot_P47740 + pmet_MA-R06714 => 2 H+ + indoleacetate + NADH in the cytosol. (No3), encoded by Aldh3a2.
- 2.4582e-05 prot_Q9DBF1 + pmet_MA-R06714 => 2 H+ + indoleacetate + NADH in the cytosol. (No4), encoded by Aldh7a1.
- 2.4582e-05 prot_Q9JLJ2 + pmet_MA-R06714 => 2 H+ + indoleacetate + NADH in the cytosol. (No5), encoded by Aldh9a1.
- 7.9365e-05 prot_Q64133 + pmet_MA-R06713 => H+ + H2O2 + indole-3-acetaldehyde + NH3 in the cytosol. (No2), encoded by Maoa.
- 7.9365e-05 prot_Q8BW75 + pmet_MA-R06713 => H+ + H2O2 + indole-3-acetaldehyde + NH3 in the cytosol. (No3), encoded by Maob.
- noradrenaline + SAM + 0.0058727 prot_P40935 => adrenaline + H+ + SAH in the cytosol. (No1), encoded by Pnmt.
- noradrenaline + SAM => pmet_MA-R06750 in the cytosol. (arm), encoded by Comt or Tomt.
- 0.00028058 prot_O88587 + pmet_MA-R06750 => H+ + normetanephrine + SAH in the cytosol. (No1), encoded by Comt.
- H2O + normetanephrine + O2 => pmet_MA-R06751 in the cytosol. (arm), encoded by Maoa or Maob.
- 3.3307e-07 prot_Q64133 + pmet_MA-R06751 => 3-methoxy-4-hydroxyphenylglycolaldehyde + H+ + H2O2 + NH3 in the cytosol. (No1), encoded by Maoa.
- 3.3307e-07 prot_Q8BW75 + pmet_MA-R06751 => 3-methoxy-4-hydroxyphenylglycolaldehyde + H+ + H2O2 + NH3 in the cytosol. (No2), encoded by Maob.
- 0.00028058 prot_A1Y9I9 + pmet_MA-R06750 => H+ + normetanephrine + SAH in the cytosol. (No2), encoded by Tomt.
- H2O + noradrenaline + O2 => pmet_MA-R06752 in the cytosol. (arm), encoded by Maoa or Maob.
- 3.3307e-07 prot_Q64133 + pmet_MA-R06752 => 3,4-dihydroxymandelaldehyde + H+ + H2O2 + NH3 in the cytosol. (No1), encoded by Maoa.
- 3.3307e-07 prot_Q8BW75 + pmet_MA-R06752 => 3,4-dihydroxymandelaldehyde + H+ + H2O2 + NH3 in the cytosol. (No2), encoded by Maob.
- dopamine + H2O + O2 => pmet_MA-R06758 in the cytosol. (arm), encoded by Aoc1 or Aoc2 or Aoc3 or Maoa or Maob.
- 6.9444e-05 prot_Q8JZQ5 + pmet_MA-R06758 => 3,4-dihydroxyphenylacetaldehyde + H+ + H2O2 + NH3 in the cytosol. (No1), encoded by Aoc1.
- 0.0005144 prot_Q812C9 + pmet_MA-R06758 => 3,4-dihydroxyphenylacetaldehyde + H+ + H2O2 + NH3 in the cytosol. (No2), encoded by Aoc2.
- 0.0005144 prot_O70423 + pmet_MA-R06758 => 3,4-dihydroxyphenylacetaldehyde + H+ + H2O2 + NH3 in the cytosol. (No3), encoded by Aoc3.
- 0.0011156 prot_Q64133 + pmet_MA-R06758 => 3,4-dihydroxyphenylacetaldehyde + H+ + H2O2 + NH3 in the cytosol. (No4), encoded by Maoa.
- 0.0011156 prot_Q8BW75 + pmet_MA-R06758 => 3,4-dihydroxyphenylacetaldehyde + H+ + H2O2 + NH3 in the cytosol. (No5), encoded by Maob.
- dopamine + SAM => pmet_MA-R06763 in the cytosol. (arm), encoded by Comt or Tomt.
- 0.001462 prot_O88587 + pmet_MA-R06763 => 3-methoxytyramine + H+ + SAH in the cytosol. (No1), encoded by Comt.
- 0.001462 prot_A1Y9I9 + pmet_MA-R06763 => 3-methoxytyramine + H+ + SAH in the cytosol. (No2), encoded by Tomt.
- dopamine + H2O2 => pmet_MA-R06808 in the cytosol. (arm), encoded by Epx or Lpo or Prdx6 or Pxdn.
- 2.0425e-05 prot_P49290 + pmet_MA-R06808 => dopamine-O-quinone + 2 H2O in the cytosol. (No1), encoded by Epx.
- 0.0027778 prot_P99029 + pmet_MA-R06808 => dopamine-O-quinone + 2 H2O in the cytosol. (No2), encoded by Prdx6.
- 2.0425e-05 prot_Q3UQ28 + pmet_MA-R06808 => dopamine-O-quinone + 2 H2O in the cytosol. (No3), encoded by Pxdn.
- salsolinol-1-carboxylate + SAM => pmet_MA-R06739 in the cytosol. (arm), encoded by Comt or Tomt.
- 0.00028058 prot_O88587 + pmet_MA-R06739 => H+ + SAH + salsoline-1-carboxylate in the cytosol. (No1), encoded by Comt.
- 0.00028058 prot_A1Y9I9 + pmet_MA-R06739 => H+ + SAH + salsoline-1-carboxylate in the cytosol. (No2), encoded by Tomt.
- salsolinol-1-carboxylate + 3.0525e-05 prot_O88533 => 1,2-dehydrosalsolinol + CO2 + 2 H+ in the cytosol. (No1), encoded by Ddc.
- salsolinol + SAM => pmet_MA-R06735 in the cytosol. (arm), encoded by Comt or Tomt.
- 0.00028058 prot_O88587 + pmet_MA-R06735 => H+ + SAH + salsoline in the cytosol. (No1), encoded by Comt.
- 0.00028058 prot_A1Y9I9 + pmet_MA-R06735 => H+ + SAH + salsoline in the cytosol. (No2), encoded by Tomt.
- salsolinol + SAM => pmet_MA-R06736 in the cytosol. (arm), encoded by Comt or Tomt.
- 0.00028058 prot_O88587 + pmet_MA-R06736 => H+ + N-methylsalsolinol + SAH in the cytosol. (No1), encoded by Comt.
- 0.00028058 prot_A1Y9I9 + pmet_MA-R06736 => H+ + N-methylsalsolinol + SAH in the cytosol. (No2), encoded by Tomt.
- salsolinol + SAM => pmet_MA-R06737 in the cytosol. (arm), encoded by Alkbh8 or Bcdin3d or Bud23 or Carm1 or Cmtr2 or Comtd1 or Coq5 or Ece2 or Eef1akmt1 or Eef1akmt2 or Eef1akmt3 or Eef1aknmt or Ehmt1 or Ehmt2 or Emg1 or Etfbkmt or Fbl or Fbll1 or Ftsj1 or Ftsj3 or Hemk1 or Kmt5a or Lcmt1 or Lcmt2 or Mepce or Mettl14 or Mettl15 or Mettl16 or Mettl17 or Mettl18 or Mettl2 or Mettl21a or Mettl21c or Mettl22 or Mettl23 or Mettl4 or Mettl5 or Mettl6 or Mettl7a1 or Mettl7b or Mettl8 or Mrm1 or Mrm2 or Mrm3 or N6amt1 or Ndufaf5 or Nop2 or Nsun3 or Nsun4 or Nsun5 or Nsun6 or Nsun7 or Prmt2 or Prmt3 or Prmt6 or Prmt7 or Prmt8 or Prmt9 or Rrp8 or Setd6 or Smyd2 or Tarbp1 or Tfb1m or Tfb2m or Tgs1 or Trmt10a or Trmt10b or Trmt10c or Trmt11 or Trmt13 or Trmt9b or Tyw3 or Vcpkmt or (Prmt1 and Prmt5).
- 0.011574 prot_Q80Y20 + pmet_MA-R06737 => (R)-1,2-dimethyl-5,6-dihydroxy-tetrahydroisoquinoline + H+ + SAH in the cytosol. (No1), encoded by Alkbh8.
- 0.011574 prot_Q91YP1 + pmet_MA-R06737 => (R)-1,2-dimethyl-5,6-dihydroxy-tetrahydroisoquinoline + H+ + SAH in the cytosol. (No2), encoded by Bcdin3d.
- 0.011574 prot_Q9CY21 + pmet_MA-R06737 => (R)-1,2-dimethyl-5,6-dihydroxy-tetrahydroisoquinoline + H+ + SAH in the cytosol. (No3), encoded by Bud23.
- 0.007716 prot_Q9WVG6 + pmet_MA-R06737 => (R)-1,2-dimethyl-5,6-dihydroxy-tetrahydroisoquinoline + H+ + SAH in the cytosol. (No4), encoded by Carm1.